One subsystem of reconB (resendislab/Modeling_Heterogeneity_Cancer_Metabolism_MICOM), a genome-scale metabolic model of Homo sapiens: 8 reactions and 4 genes.

1. acetyl-CoA hydrolase, EC 3.1.2.1
   water + acetyl-CoA(4-) -> proton + coenzyme A(4-) + acetate  (cytoplasm)
   Genes: ACOT12
   Evidence: PMID 16951743, 16951744, 6109001
   Note: NCD. measured in rat brain; 78.7 % identical enzyme cloned from human liver cDNA

2. D-lactate dehydrogenase, EC 1.1.1.28
   NAD(1-) + (R)-lactate <-> proton + pyruvate + NADH(2-)  (cytoplasm)
   Genes: LDHD
   Evidence: PMID 11955284, 12127981
   Note: See also LDL_L. D-lactate metabolism measured in rat mitochondria; probably depend on D-LDH activity in matrix plus transport activity across mitochondrial membrane; putative human D-LDH cloned ; D-lactate formed in nanomolar concentrations via the methylglyoxal pathway; D- -hydroxy acid dehydrogenase (EC 1.1.99.6)

3. 2-Oxopropanal:NADP+ oxidoreductase Pyruvate metabolism EC:1.2.1.49
   water + NADP(3-) + methylglyoxal <-> 2 proton + pyruvate + NADPH(4-)  (cytoplasm)
   Evidence: PMID 20958, 4383524, 4391087, 6014, 7107625, 7107626, 7144586, 7763257, 7993370
   Note: IT added 2 protons (are there really 2 protons produced?)

4. malic enzyme (NAD), mitochondrial, EC 1.1.1.40
   NAD(1-) + (S)-malate(2-) -> carbon dioxide + NADH(2-) + pyruvate  (mitochondrion)
   Genes: ME2

5. malic enzyme (NADP), mitochondrial, EC 1.1.1.40
   NADP(3-) + (S)-malate(2-) -> NADPH(4-) + carbon dioxide + pyruvate  (mitochondrion)
   Genes: ME2 or ME3
   Evidence: PMID 1993674

6. methylglyoxal synthase, EC 4.2.3.3
   glycerone phosphate(2-) -> hydrogenphosphate + methylglyoxal  (cytoplasm)
   Evidence: PMID 1537826, 16037240, 8853285
   Note: Previously EC 4.2.99.11 this rxn represents the enzymatic conversion or non-enzymatic fragmentation of dhap to mthgxl - NCD

7. Acetyl-CoA hydrolase Pyruvate metabolism EC:3.1.2.1
   water + acetyl-CoA(4-) -> proton + coenzyme A(4-) + acetate  (mitochondrion)
   Evidence: PMID 11322891, 12545200, 16951743, 34392, 6151837, 7696329

8. Transport reaction
   dUMP(2-) [mitochondrion] -> dUMP(2-) [cytoplasm]
   Evidence: PMID 12657464, 14519855, 16194150

Genes: ACOT12, LDHD, ME2, ME3

Subsystem: Pyruvate metabolism